AGORA 1.03 Lactobacillus paracasei subsp. paracasei ATCC 25302: Pyruvate metabolism
Organism: Lactobacillus paracasei subsp. paracasei ATCC 25302
17 reactions and 26 genes.

1. acetaldehyde dehydrogenase (acetylating) (ACALD), EC 1.2.1.10
   acetaldehyde + CoA + NAD+ <=> Acetyl-CoA + H+ + NADH  (cytosol)
   Genes: 525337.3.peg.2491

2. Acetyl-CoA:carbon-dioxide ligase (ADP-forming) (ACCOACL)
   Acetyl-CoA + Carboxybiotin-carboxyl-carrier protein => Holocarboxylase (biotin covalent bound to Lys residue of apoC) + Malonyl-CoA  (cytosol)
   Genes: 525337.3.peg.1330 and 525337.3.peg.1331

3. phosphotransacetylase (PTAr), EC 2.3.1.8
   Acetyl-CoA + phosphate <=> Acetyl phosphate + CoA  (cytosol)
   Genes: 525337.3.peg.455

4. acetate kinase (ACKr), EC 2.7.2.1, 2.7.2.15
   acetate + ATP <=> Acetyl phosphate + ADP  (cytosol)
   Genes: 525337.3.peg.1615 or 525337.3.peg.1707

5. alcohol dehydrogenase (glycerol) (ALCD19), EC 1.1.1.21, 1.1.1.72
   D-Glyceraldehyde + H+ + NADH <=> Glycerol + NAD+  (cytosol)
   Genes: 525337.3.peg.1248 or 525337.3.peg.1569 or 525337.3.peg.2419 or 525337.3.peg.2443 or 525337.3.peg.2491

6. alcohol dehydrogenase (butanol) (ALCD4), EC 1.1.1, 1.1.1.-
   butanol + NAD+ <=> Butanal + H+ + NADH  (cytosol)
   Genes: 525337.3.peg.1316

7. Dihydroxyacetone phosphotransferase (DHAPT), EC 2.7.1.121
   glycerone + Phosphoenolpyruvate => Dihydroxyacetone phosphate + pyruvate  (cytosol)
   Genes: 525337.3.peg.1223 and 525337.3.peg.1224 and 525337.3.peg.1225

8. D-Lactate Dehydrogenase (LDH_D), EC 1.1.1.28
   (R)-lactate + NAD+ <=> H+ + NADH + pyruvate  (cytosol)
   Genes: 525337.3.peg.1282 or 525337.3.peg.1730

9. pyruvate formate lyase (PFL), EC 2.3.1.54
   CoA + pyruvate => Acetyl-CoA + Formate  (cytosol)
   Genes: 525337.3.peg.57 and 525337.3.peg.59

10. pyruvate oxidase (POX)
   H2O + pyruvate + Ubiquinone-8 => acetate + CO2 + Ubiquinol-8  (cytosol)
   Genes: 525337.3.peg.1237

11. pyruvate oxidase (PYROX)
   H+ + O2 + phosphate + pyruvate => Acetyl phosphate + CO2 + Hydrogen peroxide  (cytosol)
   Genes: 525337.3.peg.1296 or 525337.3.peg.712

12. D-Lactate dehydrogenase irreversible (D_LACD)
   2 Ferricytochrome c + (R)-lactate => 2 Ferrocytochrome C + 2 H+ + pyruvate  (cytosol)
   Genes: 525337.3.peg.1282 or 525337.3.peg.1730

13. Lactaldehyde Dehydrogenase (LCADi), EC 1.2.1.22
   H2O + (S)-lactaldehyde + NAD+ => 2 H+ + (S)-lactate + NADH  (cytosol)
   Genes: 525337.3.peg.1392

14. L-Lactate dehydrogenase, irreversible (L_LACD)
   2 Ferricytochrome c + (S)-lactate => 2 Ferrocytochrome C + 2 H+ + pyruvate  (cytosol)
   Genes: 525337.3.peg.150 or 525337.3.peg.1894 or 525337.3.peg.1950 or 525337.3.peg.2345

15. L-Lactate dehydrogenase (ubiquinone) (L_LACD2), EC 1.1.2.3
   (S)-lactate + Ubiquinone-8 => pyruvate + Ubiquinol-8  (cytosol)
   Genes: 525337.3.peg.150 or 525337.3.peg.1894 or 525337.3.peg.1950 or 525337.3.peg.2345

16. L-Lactate dehydrogenase (menaquinone) (L_LACD3), EC 1.1.2.3
   (S)-lactate + Menaquinone 8 => Menaquinol 8 + pyruvate  (cytosol)
   Genes: 525337.3.peg.150 or 525337.3.peg.1894 or 525337.3.peg.1950 or 525337.3.peg.2345

17. D-lactate dehydrogenase (LDH_D2)
   (R)-lactate + Ubiquinone-8 => pyruvate + Ubiquinol-8  (cytosol)
   Genes: 525337.3.peg.1282 or 525337.3.peg.1730

Genes: 525337.3.peg.2491, 525337.3.peg.1330, 525337.3.peg.1331, 525337.3.peg.1615, 525337.3.peg.1707, 525337.3.peg.1248, 525337.3.peg.1569, 525337.3.peg.2419, 525337.3.peg.2443, 525337.3.peg.1316, 525337.3.peg.1223, 525337.3.peg.1224, 525337.3.peg.1225, 525337.3.peg.1282, 525337.3.peg.1730, 525337.3.peg.1392, 525337.3.peg.150, 525337.3.peg.1894, 525337.3.peg.1950, 525337.3.peg.2345, 525337.3.peg.57, 525337.3.peg.59, 525337.3.peg.1237, 525337.3.peg.455, 525337.3.peg.1296, 525337.3.peg.712